RNA polymerase - Aeromonas hydrophila subsp. hydrophila ATCC 7966
KEGG pathway aha03020
Organism: Aeromonas hydrophila subsp. hydrophila ATCC 7966 (Prokaryotes > Bacteria > other Gammaproteobacteria > Aeromonas)
Derived from the reference map by orthology, which does not show that the pathway is active here.
Class: Genetic Information Processing > Transcription

Genes
rpoB (AHA_4028): DNA-directed RNA polymerase, beta subunit [K03043; EC 2.7.7.6]
rpoC (AHA_4027): DNA-directed RNA polymerase, beta' subunit [K03046; EC 2.7.7.6]
rpoA (AHA_0333): DNA-directed RNA polymerase, alpha subunit [K03040; EC 2.7.7.6]
rpoZ (AHA_0040): DNA-directed RNA polymerase, omega subunit [K03060; EC 2.7.7.6]
